A KEGG organism pathway
Organism: Polynucleobacter yangtzensis (Prokaryotes > Bacteria > Betaproteobacteria > Polynucleobacter) (part 6 of 6)
Genes are placed on KEGG's reference pathway by orthology. The organism may not use every step.

[Further reactions]
- 2-Polyprenyl-6-methoxyphenol <=> 2-Polyprenyl-6-methoxy-1,4-benzoquinone. 2-Polyprenyl-6-methoxyphenol + Oxygen <=> 2-Polyprenyl-6-methoxy-1,4-benzoquinone + H2O (R08773, EC 1.14.13.-). Catalysed by 2-octaprenyl-6-methoxyphenol hydroxylase: PKF023_17280.
- 2-Polyprenyl-6-methoxy-1,4-benzoquinone <=> 2-Polyprenyl-3-methyl-6-methoxy-1,4-benzoquinone. 2-Polyprenyl-6-methoxy-1,4-benzoquinone + S-Adenosyl-L-methionine <=> 2-Polyprenyl-3-methyl-6-methoxy-1,4-benzoquinone + S-Adenosyl-L-homocysteine (R08774). Catalysed by demethylmenaquinone methyltransferase / 2-methoxy-6-polyprenyl-1,4-benzoquinol methylase: ubiE.
- 2-Polyprenyl-3-methyl-6-methoxy-1,4-benzoquinone <=> 2-Polyprenyl-3-methyl-5-hydroxy-6-methoxy-1,4-benzoquinone. 2-Polyprenyl-3-methyl-6-methoxy-1,4-benzoquinone + Reduced acceptor + Oxygen <=> 2-Polyprenyl-3-methyl-5-hydroxy-6-methoxy-1,4-benzoquinone + Acceptor + H2O (R08775, EC 1.14.13.-). Catalysed by 3-demethoxyubiquinol 3-hydroxylase: coq7.
- meso-2,6-Diaminoheptanedioate <=> UDP-N-acetylmuramoyl-L-alanyl-gamma-D-glutamyl-meso-2,6-diaminopimelate. ATP + UDP-N-acetylmuramoyl-L-alanyl-D-glutamate + meso-2,6-Diaminoheptanedioate <=> ADP + Orthophosphate + UDP-N-acetylmuramoyl-L-alanyl-gamma-D-glutamyl-meso-2,6-diaminopimelate (R02788, EC 6.3.2.13). Catalysed by UDP-N-acetylmuramoyl-L-alanyl-D-glutamate--2,6-diaminopimelate ligase: murE (PKF023_01680).
- UDP-N-acetylmuramoyl-L-alanyl-gamma-D-glutamyl-meso-2,6-diaminopimelate <=> UDP-N-acetylmuramoyl-L-alanyl-D-glutamyl-6-carboxy-L-lysyl-D-alanyl-D-alanine. ATP + UDP-N-acetylmuramoyl-L-alanyl-gamma-D-glutamyl-meso-2,6-diaminopimelate + D-Alanyl-D-alanine <=> ADP + Orthophosphate + UDP-N-acetylmuramoyl-L-alanyl-D-glutamyl-6-carboxy-L-lysyl-D-alanyl-D-alanine (R04617, EC 6.3.2.10). Catalysed by UDP-N-acetylmuramoyl-tripeptide--D-alanyl-D-alanine ligase: murF (PKF023_01690).
- UDP-N-acetylmuramoyl-L-alanyl-D-glutamyl-6-carboxy-L-lysyl-D-alanyl-D-alanine <=> Undecaprenyl-diphospho-N-acetylmuramoyl-L-alanyl-D-glutamyl-meso-2,6-diaminopimeloyl-D-alanyl-D-alanine. UDP-N-acetylmuramoyl-L-alanyl-D-glutamyl-6-carboxy-L-lysyl-D-alanyl-D-alanine + di-trans,poly-cis-Undecaprenyl phosphate <=> UMP + Undecaprenyl-diphospho-N-acetylmuramoyl-L-alanyl-D-glutamyl-meso-2,6-diaminopimeloyl-D-alanyl-D-alanine (R05630, EC 2.7.8.13). Catalysed by phospho-N-acetylmuramoyl-pentapeptide-transferase: mraY (PKF023_01700).
- Undecaprenyl-diphospho-N-acetylmuramoyl-L-alanyl-D-glutamyl-meso-2,6-diaminopimeloyl-D-alanyl-D-alanine <=> Undecaprenyl-diphospho-N-acetylmuramoyl-(N-acetylglucosamine)-L-alanyl-D-glutamyl-meso-2,6-diaminopimeloyl-D-alanyl-D-alanine. Undecaprenyl-diphospho-N-acetylmuramoyl-L-alanyl-D-glutamyl-meso-2,6-diaminopimeloyl-D-alanyl-D-alanine + UDP-N-acetyl-alpha-D-glucosamine <=> Undecaprenyl-diphospho-N-acetylmuramoyl-(N-acetylglucosamine)-L-alanyl-D-glutamyl-meso-2,6-diaminopimeloyl-D-alanyl-D-alanine + UDP (R05032, EC 2.4.1.227). Catalysed by UDP-N-acetylglucosamine--N-acetylmuramyl-(pentapeptide) pyrophosphoryl-undecaprenol N-acetylglucosamine transferase: murG (PKF023_01730).
- O-Succinyl-L-homoserine <=> L-Homocysteine. O-Succinyl-L-homoserine + Hydrogen sulfide <=> L-Homocysteine + Succinate (R01288, EC 2.5.1.-). Catalysed by O-succinylhomoserine sulfhydrylase: metZ (PKF023_08170).
- 3-Hydroxyanthranilate <=> Cinnavalininate. 2 3-Hydroxyanthranilate + 4 Oxygen <=> Cinnavalininate + 2 Superoxide + 2 Hydrogen peroxide + 2 H+ (R02670, EC 1.11.1.21). Catalysed by catalase-peroxidase: katG.
- Nicotinate D-ribonucleotide <=> Nicotinate D-ribonucleoside. Nicotinate D-ribonucleotide + H2O <=> Nicotinate D-ribonucleoside + Orthophosphate (R03346, EC 3.1.3.5). Catalysed by 5'-nucleotidase: PKF023_17550; 5'/3'-nucleotidase: surE.
- NAD+ <=> NADP+. ATP + NAD+ <=> ADP + NADP+ (R00104, EC 2.7.1.23). Catalysed by NAD+ kinase: nadK (PKF023_16200).
- NAD+ <=> NADP+. NADPH + NAD+ + H+ <=> NADP+ + NADH + H+ (R13176, EC 7.1.1.1). Catalysed by proton-translocating NAD(P)+ transhydrogenase subunit alpha: pntAA (PKF023_16440), pntAB (PKF023_16450); proton-translocating NAD(P)+ transhydrogenase subunit beta: pntB (PKF023_16460).
- dGDP <=> dGTP. dGTP + Pyruvate <=> dGDP + Phosphoenolpyruvate (R01858, EC 2.7.1.40). Catalysed by pyruvate kinase: pyk.
- dGDP <=> dGMP. ATP + dGMP <=> ADP + dGDP (R02090, EC 2.7.4.8). Catalysed by guanylate kinase: gmk.
- dCDP <=> dCMP. ATP + dCMP <=> ADP + dCDP (R01665, EC 2.7.4.25). Catalysed by CMP/dCMP kinase: cmk.
- L-Alanine <=> Pyruvate. L-Alanine + NAD+ + H2O <=> Pyruvate + Ammonia + NADH + H+ (R00396, EC 1.4.1.1). Catalysed by alanine dehydrogenase: ald (PKF023_12590).
- L-Alanine <=> D-Alanine (R00401, EC 5.1.1.1). Catalysed by alanine racemase: PKF023_09530.
- Formate <=> CO2. Formate + NAD+ <=> H+ + CO2 + NADH (R00519, EC 1.17.1.9). Catalysed by formate dehydrogenase major subunit: fdhA (PKF023_06150), PKF023_10990; formate dehydrogenase iron-sulfur subunit: fdhB (PKF023_06160); formate dehydrogenase subunit gamma: fdhC (PKF023_06180); formate dehydrogenase beta subunit: PKF023_11000.
- Formyl-CoA <=> Oxalyl-CoA. Oxalyl-CoA <=> Formyl-CoA + CO2 (R01908, EC 4.1.1.8). Catalysed by oxalyl-CoA decarboxylase: oxc (PKF023_12860).
- Formyl-CoA + Oxalate <=> Oxalyl-CoA + Formate. Formyl-CoA + Oxalate <=> Formate + Oxalyl-CoA (R07290, EC 2.8.3.16). Catalysed by formyl-CoA transferase: frc_1 (PKF023_12830), frc_2 (PKF023_12850).
- Indole <=> L-Tryptophan. L-Serine + Indole <=> L-Tryptophan + H2O (R00674, EC 4.2.1.20). Catalysed by tryptophan synthase alpha chain: trpA; tryptophan synthase beta chain: trpB.
- Pyridoxal phosphate <=> Pyridoxamine phosphate. Pyridoxamine phosphate + H2O + Oxygen <=> Pyridoxal phosphate + Ammonia + Hydrogen peroxide (R00277, EC 1.4.3.5). Catalysed by pyridoxamine 5'-phosphate oxidase: pdxH.
- Thymine <=> Thymidine. Thymidine + Orthophosphate <=> Thymine + 2-Deoxy-D-ribose 1-phosphate (R01570, EC 2.4.2.2). Catalysed by purine/pyrimidine-nucleoside phosphorylase: PKF023_15990.
- dTTP <=> dTMP. dTTP + H2O <=> dTMP + Diphosphate (R11323, EC 3.6.1.-). Catalysed by nucleoside triphosphate pyrophosphatase: PKF023_13080.
- Thymidine <=> dTMP. dTMP + H2O <=> Thymidine + Orthophosphate (R01569, EC 3.1.3.5). Catalysed by 5'-nucleotidase: PKF023_17550; 5'/3'-nucleotidase: surE.
- 7,8-Diaminononanoate <=> 8-Amino-7-(carboxyamino)nonanoate. 7,8-Diaminononanoate + CO2 <=> 8-Amino-7-(carboxyamino)nonanoate (R12933, EC 6.3.3.3). Catalysed by dethiobiotin synthetase: bioD.
- 3-Hydroxypimeloyl-CoA <=> 3-Oxopimeloyl-CoA. 3-Hydroxypimeloyl-CoA + NAD+ <=> 3-Oxopimeloyl-CoA + NADH + H+ (R05305, EC 1.1.1.35). Catalysed by 3-hydroxyacyl-CoA dehydrogenase: PKF023_09110.
- 3-Oxopimeloyl-CoA <=> Glutaryl-CoA. 3-Oxopimeloyl-CoA + CoA <=> Glutaryl-CoA + Acetyl-CoA (R05586, EC 2.3.1.16). Catalysed by acetyl-CoA acyltransferase: PKF023_09100.
- HCO3- <=> CO2. HCO3- + H+ <=> CO2 + H2O (R10092, EC 4.2.1.1). Catalysed by carbonic anhydrase: yadF (PKF023_18830).
- 4a-Hydroxytetrahydrobiopterin <=> Dihydrobiopterin. 4a-Hydroxytetrahydrobiopterin <=> Dihydrobiopterin + H2O (R04734, EC 4.2.1.96). Catalysed by 4a-hydroxytetrahydrobiopterin dehydratase: phhB (PKF023_04220).
- Tetrahydrobiopterin <=> 7,8-Dihydrobiopterin. Tetrahydrobiopterin + NADP+ <=> 7,8-Dihydrobiopterin + NADPH + H+ (R11765, EC 1.5.1.3). Catalysed by dihydrofolate reductase: folA.
- O-Acetyl-L-serine <=> S-Sulfo-L-cysteine. O-Acetyl-L-serine + Thiosulfate <=> S-Sulfo-L-cysteine + Acetate (R03132, EC 2.5.1.144). Catalysed by S-sulfo-L-cysteine synthase (O-acetyl-L-serine-dependent): cysM (PKF023_14290).
- Molybdoenzyme molybdenum cofactor <=> Guanylyl molybdenum cofactor. Molybdoenzyme molybdenum cofactor + GTP <=> Guanylyl molybdenum cofactor + Diphosphate (R11581, EC 2.7.7.77). Catalysed by molybdenum cofactor guanylyltransferase: mobA (PKF023_04350).
- 5-Oxoproline <=> L-Glutamate. ATP + 5-Oxoproline + 2 H2O <=> ADP + Orthophosphate + L-Glutamate (R00251, EC 3.5.2.9). Catalysed by 5-oxoprolinase (ATP-hydrolysing) subunit A: PKF023_13320.
- Propanoate <=> Propanoyl-CoA. ATP + Propanoate + CoA <=> AMP + Diphosphate + Propanoyl-CoA (R00925, EC 6.2.1.1, 6.2.1.17). Catalysed by acetyl-CoA synthetase: acsA; propionyl-CoA synthetase: prpE (PKF023_10210).
- Propanoate <=> Propanoyl phosphate. ATP + Propanoate <=> ADP + Propanoyl phosphate (R01353, EC 2.7.2.1). Catalysed by acetate kinase: ackA.
- myo-Inositol 4-phosphate <=> myo-Inositol. myo-Inositol 4-phosphate + H2O <=> myo-Inositol + Orthophosphate (R01186, EC 3.1.3.25). Catalysed by myo-inositol-1(or 4)-monophosphatase: suhB.
- sn-Glycerol 3-phosphate <=> Glycerone phosphate. sn-Glycerol 3-phosphate + NAD+ <=> Glycerone phosphate + NADH + H+ (R00842, EC 1.1.1.94). Catalysed by glycerol-3-phosphate dehydrogenase (NAD(P)+): gpsA (PKF023_17980).
- sn-Glycerol 3-phosphate <=> Glycerone phosphate. sn-Glycerol 3-phosphate + NADP+ <=> Glycerone phosphate + NADPH + H+ (R00844, EC 1.1.1.94). Catalysed by glycerol-3-phosphate dehydrogenase (NAD(P)+): gpsA.
- sn-Glycerol 3-phosphate <=> 1-Acyl-sn-glycerol 3-phosphate. Acyl phosphate + sn-Glycerol 3-phosphate <=> 1-Acyl-sn-glycerol 3-phosphate + Orthophosphate (R12241, EC 2.3.1.275). Catalysed by acyl phosphate:glycerol-3-phosphate acyltransferase: plsY (PKF023_03060).
- Taurocholate <=> Cholic acid. Taurocholate + H2O <=> Cholic acid + Taurine (R02797, EC 3.5.1.24). Catalysed by choloylglycine hydrolase: PKF023_07140.
- Glycocholate <=> Cholic acid. Glycocholate + H2O <=> Cholic acid + Glycine (R05835, EC 3.5.1.24). Catalysed by choloylglycine hydrolase: PKF023_07140.
- CDP-diacylglycerol <=> Phosphatidylglycerophosphate. CDP-diacylglycerol + sn-Glycerol 3-phosphate <=> CMP + Phosphatidylglycerophosphate (R01801, EC 2.7.8.5). Catalysed by CDP-diacylglycerol---glycerol-3-phosphate 3-phosphatidyltransferase: pgsA (PKF023_04640).
- Phosphatidylglycerophosphate <=> Phosphatidylglycerol. Phosphatidylglycerophosphate + H2O <=> Phosphatidylglycerol + Orthophosphate (R02029, EC 3.1.3.27). Catalysed by phosphatidylglycerophosphatase A: PKF023_02310.
- Cardiolipin <=> Phosphatidylglycerol. 2 Phosphatidylglycerol <=> Cardiolipin + Glycerol (R07390, EC 2.7.8.-). Catalysed by cardiolipin synthase A/B: clsA (PKF023_06240).
- D-Glucose 6-phosphate <=> D-Fructose 6-phosphate (R00771, EC 5.3.1.9). Catalysed by glucose-6-phosphate isomerase: pgi1.
- Glutathione <=> Cys-Gly. Glutathione + H2O <=> Cys-Gly + L-Glutamate (R00494, EC 3.4.19.13). Catalysed by gamma-glutamyltranspeptidase / glutathione hydrolase: PKF023_11270, PKF023_17020.
- Cys-Gly <=> Glycine + L-Cysteine. Cys-Gly + H2O <=> L-Cysteine + Glycine (R00899, EC 3.4.11.1, 3.4.11.2). Catalysed by leucyl aminopeptidase: pepA (PKF023_12980); aminopeptidase N: pepN (PKF023_12570).
- Glutathione <=> (5-L-Glutamyl)-L-amino acid. Glutathione + L-Amino acid <=> Cys-Gly + (5-L-Glutamyl)-L-amino acid (R01262, EC 2.3.2.2). Catalysed by gamma-glutamyltranspeptidase / glutathione hydrolase: PKF023_11270, PKF023_17020.
- Glutathione <=> R-S-Glutathione. RX + Glutathione <=> Halide + R-S-Glutathione (R03522, EC 2.5.1.18). Catalysed by glutathione S-transferase: PKF023_16420, PKF023_18400.
- R-S-Glutathione <=> R-S-Cysteinylglycine. R-S-Glutathione + H2O <=> R-S-Cysteinylglycine + L-Glutamate (R03916, EC 2.3.2.2). Catalysed by gamma-glutamyltranspeptidase / glutathione hydrolase: PKF023_11270, PKF023_17020.
- R-S-Cysteinylglycine <=> S-Substituted L-cysteine. R-S-Cysteinylglycine + H2O <=> S-Substituted L-cysteine + Glycine (R04951, EC 3.4.11.1, 3.4.11.2). Catalysed by leucyl aminopeptidase: pepA; aminopeptidase N: pepN.
- Glutathione disulfide <=> Glutathione. Hydrogen peroxide + 2 Glutathione <=> Glutathione disulfide + 2 H2O (R00274, EC 1.11.1.9). Catalysed by glutathione peroxidase: btuE (PKF023_18240).
- Glutathione disulfide <=> Glutathione. 2 Glutathione + ROOH <=> Glutathione disulfide + H2O + ROH (R12578, EC 1.11.1.27). Catalysed by glutaredoxin/glutathione-dependent peroxiredoxin: PKF023_01790.
- Nitroalkane <=> Nitrite. Ethylnitronate + Oxygen + Reduced FMN <=> Acetaldehyde + Nitrite + FMN + H2O (R00025, EC 1.13.12.16). Catalysed by nitronate monooxygenase: PKF023_09160.
- (R)-Malate <=> Pyruvate. (R)-Malate + NAD+ <=> Pyruvate + CO2 + NADH + H+ (R00215, EC 1.1.1.83). Catalysed by tartrate dehydrogenase/decarboxylase / D-malate dehydrogenase: ttuC (PKF023_07070), PKF023_10300.
- (R,R)-Tartaric acid <=> Oxaloacetate. (R,R)-Tartaric acid <=> Oxaloacetate + H2O (R00339, EC 4.2.1.32). Catalysed by L(+)-tartrate dehydratase alpha subunit: ttdA (PKF023_13560); L(+)-tartrate dehydratase beta subunit: ttdB (PKF023_13550).
- ITP <=> IMP. ITP + H2O <=> IMP + Diphosphate (R00720, EC 3.6.1.66). Catalysed by XTP/dITP diphosphohydrolase: PKF023_10810.
- ITP <=> IDP. ATP + IDP <=> ADP + ITP (R00722, EC 2.7.4.6). Catalysed by nucleoside-diphosphate kinase: ndk.
- ADP-ribose <=> D-Ribose 5-phosphate. ADP-ribose + H2O <=> AMP + D-Ribose 5-phosphate (R01054, EC 3.6.1.13, 3.6.1.-). Catalysed by ADP-ribose diphosphatase: PKF023_10370.
- Acyl-[acyl-carrier protein] <=> trans-2,3-Dehydroacyl-[acyl-carrier protein]. Acyl-[acyl-carrier protein] + NADP+ <=> trans-2,3-Dehydroacyl-[acyl-carrier protein] + NADPH + H+ (R01404, EC 1.3.1.10). Catalysed by enoyl-[acyl-carrier protein] reductase I: fabI.
- Cob(I)alamin <=> Cobamide coenzyme. ATP + Cob(I)alamin <=> Triphosphate + Cobamide coenzyme (R01492, EC 2.5.1.17). Catalysed by cob(I)alamin adenosyltransferase: PKF023_16270.
- Deoxycytidine <=> dCMP. dCMP + H2O <=> Deoxycytidine + Orthophosphate (R01664, EC 3.1.3.5). Catalysed by 5'-nucleotidase: PKF023_17550; 5'/3'-nucleotidase: surE.
- Pyridoxal <=> Pyridoxamine. Pyridoxamine + H2O + Oxygen <=> Pyridoxal + Ammonia + Hydrogen peroxide (R01710, EC 1.4.3.5). Catalysed by pyridoxamine 5'-phosphate oxidase: pdxH.
- Pyridoxal <=> Pyridoxine. Pyridoxine + Oxygen <=> Pyridoxal + Hydrogen peroxide (R01711, EC 1.4.3.5). Catalysed by pyridoxamine 5'-phosphate oxidase: pdxH.
- (R)-S-Lactoylglutathione <=> (R)-Lactate. (R)-S-Lactoylglutathione + H2O <=> Glutathione + (R)-Lactate (R01736, EC 3.1.2.6). Catalysed by hydroxyacylglutathione hydrolase: PKF023_00280, gloB (PKF023_10240).
- 2-Keto-D-gluconic acid <=> D-Gluconic acid. D-Gluconic acid + NADP+ <=> 2-Keto-D-gluconic acid + NADPH + H+ (R01739, EC 1.1.1.215). Catalysed by glyoxylate/hydroxypyruvate/2-ketogluconate reductase: PKF023_04320.
- O-Acetyl-L-homoserine <=> L-Homoserine. Acetyl-CoA + L-Homoserine <=> CoA + O-Acetyl-L-homoserine (R01776, EC 2.3.1.31). Catalysed by homoserine O-acetyltransferase/O-succinyltransferase: metX.
- Nicotinamide-beta-riboside <=> Nicotinamide D-ribonucleotide. Nicotinamide D-ribonucleotide + H2O <=> Nicotinamide-beta-riboside + Orthophosphate (R02323, EC 3.1.3.5). Catalysed by 5'-nucleotidase: PKF023_17550; 5'/3'-nucleotidase: surE.
- Nicotinamide D-ribonucleotide <=> NAD+. ATP + Nicotinamide D-ribonucleotide <=> Diphosphate + NAD+ (R00137, EC 2.7.7.18). Catalysed by nicotinate-nucleotide adenylyltransferase: nadD.
- Nicotinamide D-ribonucleotide <=> Nicotinate D-ribonucleotide. Nicotinamide D-ribonucleotide + H2O <=> Nicotinate D-ribonucleotide + Ammonia (R02322, EC 3.5.1.42). Catalysed by nicotinamide-nucleotide amidase: PKF023_02300.
- Deoxyuridine <=> dUMP. dUMP + H2O <=> Deoxyuridine + Orthophosphate (R02102, EC 3.1.3.5). Catalysed by 5'-nucleotidase: PKF023_17550; 5'/3'-nucleotidase: surE.
- (R)-S-Lactoylglutathione <=> Methylglyoxal. (R)-S-Lactoylglutathione <=> Glutathione + Methylglyoxal (R02530, EC 4.4.1.5). Catalysed by lactoylglutathione lyase: gloA (PKF023_08530), PKF023_09480.
- beta-D-Fructose 6-phosphate <=> alpha-D-Glucose 6-phosphate. alpha-D-Glucose 6-phosphate <=> beta-D-Fructose 6-phosphate (R02740, EC 5.3.1.9). Catalysed by glucose-6-phosphate isomerase: pgi1.
- 3-Oxoacyl-[acyl-carrier protein] <=> (3R)-3-Hydroxyacyl-[acyl-carrier protein]. (3R)-3-Hydroxyacyl-[acyl-carrier protein] + NADP+ <=> 3-Oxoacyl-[acyl-carrier protein] + NADPH + H+ (R02767, EC 1.1.1.100). Catalysed by 3-oxoacyl-[acyl-carrier protein] reductase: PKF023_02230, PKF023_03540, fabG, PKF023_10690.
- (3R)-3-Hydroxyacyl-[acyl-carrier protein] <=> trans-2,3-Dehydroacyl-[acyl-carrier protein]. (3R)-3-Hydroxyacyl-[acyl-carrier protein] <=> trans-2,3-Dehydroacyl-[acyl-carrier protein] + H2O (R10208, EC 4.2.1.59). Catalysed by 3-hydroxyacyl-[acyl-carrier-protein] dehydratase: fabZ.
- UDP-N-acetylmuramoyl-L-alanine <=> UDP-N-acetylmuramoyl-L-alanyl-D-glutamate. ATP + UDP-N-acetylmuramoyl-L-alanine + D-Glutamate <=> ADP + Orthophosphate + UDP-N-acetylmuramoyl-L-alanyl-D-glutamate (R02783, EC 6.3.2.9). Catalysed by UDP-N-acetylmuramoylalanine--D-glutamate ligase: murD (PKF023_01710).
- UDP-N-acetylmuramoyl-L-alanyl-gamma-D-glutamyl-L-lysine <=> UDPMurNAc(oyl-L-Ala-D-gamma-Glu-L-Lys-D-Ala-D-Ala). ATP + UDP-N-acetylmuramoyl-L-alanyl-gamma-D-glutamyl-L-lysine + D-Alanyl-D-alanine <=> ADP + Orthophosphate + UDPMurNAc(oyl-L-Ala-D-gamma-Glu-L-Lys-D-Ala-D-Ala) (R04573, EC 6.3.2.10). Catalysed by UDP-N-acetylmuramoyl-tripeptide--D-alanyl-D-alanine ligase: murF.
- UDPMurNAc(oyl-L-Ala-D-gamma-Glu-L-Lys-D-Ala-D-Ala) <=> MurAc(oyl-L-Ala-D-gamma-Glu-L-Lys-D-Ala-D-Ala)-diphospho-undecaprenol. UDPMurNAc(oyl-L-Ala-D-gamma-Glu-L-Lys-D-Ala-D-Ala) + di-trans,poly-cis-Undecaprenyl phosphate <=> UMP + MurAc(oyl-L-Ala-D-gamma-Glu-L-Lys-D-Ala-D-Ala)-diphospho-undecaprenol (R05629, EC 2.7.8.13). Catalysed by phospho-N-acetylmuramoyl-pentapeptide-transferase: mraY.
- MurAc(oyl-L-Ala-D-gamma-Glu-L-Lys-D-Ala-D-Ala)-diphospho-undecaprenol <=> Undecaprenyl-diphospho-N-acetylmuramoyl-(N-acetylglucosamine)-L-alanyl-gamma-D-glutamyl-L-lysyl-D-alanyl-D-alanine. MurAc(oyl-L-Ala-D-gamma-Glu-L-Lys-D-Ala-D-Ala)-diphospho-undecaprenol + UDP-N-acetyl-alpha-D-glucosamine <=> Undecaprenyl-diphospho-N-acetylmuramoyl-(N-acetylglucosamine)-L-alanyl-gamma-D-glutamyl-L-lysyl-D-alanyl-D-alanine + UDP (R05662, EC 2.4.1.227). Catalysed by UDP-N-acetylglucosamine--N-acetylmuramyl-(pentapeptide) pyrophosphoryl-undecaprenol N-acetylglucosamine transferase: murG.
- XTP <=> Xanthosine 5'-phosphate. XTP + H2O <=> Xanthosine 5'-phosphate + Diphosphate (R02720, EC 3.6.1.66). Catalysed by XTP/dITP diphosphohydrolase: PKF023_10810.
- UDP-N-acetylmuramoyl-L-alanine <=> UDP-N-acetylmuramate. ATP + UDP-N-acetylmuramate + L-Alanine <=> ADP + Orthophosphate + UDP-N-acetylmuramoyl-L-alanine (R03193, EC 6.3.2.8). Catalysed by UDP-N-acetylmuramate--alanine ligase: murC (PKF023_01740).
- 2-Carboxy-2,5-dihydro-5-oxofuran-2-acetate <=> 2-Oxo-2,3-dihydrofuran-5-acetate. 2-Carboxy-2,5-dihydro-5-oxofuran-2-acetate <=> 2-Oxo-2,3-dihydrofuran-5-acetate + CO2 (R03470, EC 4.1.1.44). Catalysed by 4-carboxymuconolactone decarboxylase: pcaC (PKF023_13700).
- 3'-AMP <=> Adenosine. 3'-AMP + H2O <=> Adenosine + Orthophosphate (R01562, EC 3.1.3.6). Catalysed by 5'/3'-nucleotidase: surE.
- 3'-UMP <=> Uridine. 3'-UMP + H2O <=> Uridine + Orthophosphate (R01877, EC 3.1.3.6). Catalysed by 5'/3'-nucleotidase: surE.
- Carbamate <=> Carbamoyl phosphate. ATP + Carbamate <=> ADP + Carbamoyl phosphate (R01395, EC 6.3.5.5). Catalysed by carbamoyl-phosphate synthase large subunit: carB; carbamoyl-phosphate synthase small subunit: carA.
- Hydrogen selenide <=> Selenophosphoric acid. ATP + Hydrogen selenide + H2O <=> AMP + Selenophosphoric acid + Orthophosphate (R03595, EC 2.7.9.3). Catalysed by selenide, water dikinase: selD (PKF023_06760).
- Glutaminyl-tRNA <=> L-Glutamine. ATP + L-Glutamine + tRNA(Gln) <=> AMP + Diphosphate + Glutaminyl-tRNA (R03652, EC 6.1.1.18). Catalysed by glutaminyl-tRNA synthetase: glnS (PKF023_15720).
- Phylloquinone <=> Phylloquinol. Phylloquinone + NADH + H+ <=> Phylloquinol + NAD+ (R03816, EC 1.6.5.2). Catalysed by NAD(P)H dehydrogenase (quinone): wrbA, PKF023_15030.
- Glutaminyl-tRNA <=> L-Glutamyl-tRNA(Gln). Glutaminyl-tRNA + L-Glutamate + Orthophosphate + ADP <=> L-Glutamyl-tRNA(Gln) + L-Glutamine + ATP + H2O (R03905, EC 6.3.5.7). Catalysed by aspartyl-tRNA(Asn)/glutamyl-tRNA(Gln) amidotransferase subunit A: gatA (PKF023_18720); aspartyl-tRNA(Asn)/glutamyl-tRNA(Gln) amidotransferase subunit B: gatB (PKF023_18710); aspartyl-tRNA(Asn)/glutamyl-tRNA(Gln) amidotransferase subunit C: gatC (PKF023_18730).
- 3'-CMP <=> Cytidine. 3'-CMP + H2O <=> Cytidine + Orthophosphate (R02370, EC 3.1.3.6). Catalysed by 5'/3'-nucleotidase: surE.
- 3-Hydroxyisovaleryl-CoA <=> 3-Methylcrotonyl-CoA. 3-Hydroxyisovaleryl-CoA <=> 3-Methylcrotonyl-CoA + H2O (R04137, EC 4.2.1.17). Catalysed by enoyl-CoA hydratase: PKF023_01570.
- (2S,3S)-3-Hydroxy-2-methylbutanoyl-CoA <=> 2-Methylbut-2-enoyl-CoA. (2S,3S)-3-Hydroxy-2-methylbutanoyl-CoA <=> 2-Methylbut-2-enoyl-CoA + H2O (R04204, EC 4.2.1.17). Catalysed by enoyl-CoA hydratase: PKF023_01570.
- 2-Methylbut-2-enoyl-CoA <=> (S)-2-Methylbutanoyl-CoA. (S)-2-Methylbutanoyl-CoA + Acceptor <=> 2-Methylbut-2-enoyl-CoA + Reduced acceptor (R03172, EC 1.3.8.7). Catalysed by acyl-CoA dehydrogenase: PKF023_06260.
- Selenohomocysteine <=> L-Selenomethionine. Selenohomocysteine + 5-Methyltetrahydropteroyltri-L-glutamate <=> L-Selenomethionine + Tetrahydropteroyltri-L-glutamate (R09365, EC 2.1.1.13). Catalysed by 5-methyltetrahydrofolate--homocysteine methyltransferase: metH1, metH2.
- L-Selenomethionine <=> Selenomethionyl-tRNA(Met). ATP + L-Selenomethionine + tRNA(Met) <=> AMP + Diphosphate + Selenomethionyl-tRNA(Met) (R04773, EC 6.1.1.10). Catalysed by methionyl-tRNA synthetase: PKF023_12770.
- Guanosine 3'-phosphate <=> Guanosine. Guanosine 3'-phosphate + H2O <=> Guanosine + Orthophosphate (R02148, EC 3.1.3.6). Catalysed by 5'/3'-nucleotidase: surE.
- Chloroacetic acid <=> Glycolate. Chloroacetic acid + H2O <=> Glycolate + Hydrochloric acid (R05287, EC 3.8.1.2, 3.8.1.3). Catalysed by 2-haloacid dehalogenase: dheII (PKF023_18990); haloacetate dehalogenase: PKF023_10090.
- Adipyl-CoA <=> 5-Carboxy-2-pentenoyl-CoA. Adipyl-CoA + FAD <=> 5-Carboxy-2-pentenoyl-CoA + FADH2 (R06943, EC 1.3.99.-). Catalysed by acyl-CoA dehydrogenase: PKF023_13370.
- cis-2-Chloro-4-carboxymethylenebut-2-en-1,4-olide <=> 2-Chloromaleylacetate. cis-2-Chloro-4-carboxymethylenebut-2-en-1,4-olide + H2O <=> 2-Chloromaleylacetate (R05511, EC 3.1.1.45). Catalysed by carboxymethylenebutenolidase: PKF023_07460, PKF023_15600.
- (R,R)-Tartaric acid <=> 2-Hydroxy-3-oxosuccinate. (R,R)-Tartaric acid + NAD+ <=> 2-Hydroxy-3-oxosuccinate + NADH + H+ (R06180, EC 1.1.1.93). Catalysed by tartrate dehydrogenase/decarboxylase / D-malate dehydrogenase: ttuC, PKF023_10300.
- 4-Fluoromuconolactone <=> 2-Maleylacetate. 4-Fluoromuconolactone + H2O <=> 2-Maleylacetate + Hydrofluoric acid (R08121, EC 3.1.1.45). Catalysed by carboxymethylenebutenolidase: PKF023_07460, PKF023_15600.
- (S)-2-Aminobutanoate <=> 2-Oxobutanoate. (S)-2-Aminobutanoate + 2-Oxoglutarate <=> 2-Oxobutanoate + L-Glutamate (R10991, EC 2.6.1.42). Catalysed by branched-chain amino acid aminotransferase: PKF023_03520, ilvE.
- (S)-2-Aminobutanoate <=> gamma-L-Glutamyl-L-2-aminobutyrate. ATP + L-Glutamate + (S)-2-Aminobutanoate <=> ADP + Orthophosphate + gamma-L-Glutamyl-L-2-aminobutyrate (R10993, EC 6.3.2.2). Catalysed by glutamate---cysteine ligase: gshA.
- gamma-L-Glutamyl-L-2-aminobutyrate <=> Ophthalmate. ATP + gamma-L-Glutamyl-L-2-aminobutyrate + Glycine <=> ADP + Orthophosphate + Ophthalmate (R10994, EC 6.3.2.3). Catalysed by glutathione synthase: gshB.
- Oxamate <=> Oxalate. Oxamate + H2O <=> Oxalate + Ammonia (R11617, EC 3.5.1.126). Catalysed by oxamate amidohydrolase: PKF023_17020.
- H. pylori KDO2-lipid IVA <=> Stearoyl-KDO2-lipid IVA. Octadecanoyl-[acyl-carrier protein] + H. pylori KDO2-lipid IVA <=> Stearoyl-KDO2-lipid IVA + Acyl-carrier protein (R12193, EC 2.3.1.-). Catalysed by Kdo2-lipid IVA lauroyltransferase/acyltransferase: PKF023_18570, PKF023_18580.
- Acyl-[acyl-carrier protein] <=> Acyl phosphate. Acyl-[acyl-carrier protein] + Orthophosphate <=> Acyl phosphate + Acyl-carrier protein (R12240, EC 2.3.1.274). Catalysed by phosphate acyltransferase: plsX (PKF023_04450).
- Acyl-[acyl-carrier protein] + Malonyl-[acyl-carrier protein] <=> 3-Oxoacyl-[acyl-carrier protein] + CO2 + Acyl-carrier protein (R02768, EC 2.3.1.179). Catalysed by 3-oxoacyl-[acyl-carrier-protein] synthase II: fabF.

[Other genes on the map]
- PKF023_14840: cytochrome c oxidase, cbb3-type subunit I [K00404; EC 7.1.1.9]
- PKF023_14830: peptidase S41 [K00405]
- PKF023_14820: Cbb3-type cytochrome c oxidase subunit [K00406]
- petA (PKF023_01300): ubiquinol-cytochrome c reductase iron-sulfur subunit [K00411; EC 7.1.1.8]
- petB (PKF023_01310): cytochrome b [K00412]
- petC (PKF023_01320): cytochrome c [K00413]
- PKF023_15860: aminotransferase [K00507; EC 1.14.19.1]
- atpB (PKF023_00170): ATP synthase subunit a [K02108]
- atpF (PKF023_00190): ATP synthase subunit b [K02109]
- atpE (PKF023_00180): ATP synthase subunit c [K02110]
- atpA (PKF023_00210): ATP synthase subunit alpha [K02111; EC 7.1.2.2, 7.2.2.1]
- atpD (PKF023_00230): ATP synthase subunit beta [K02112; EC 7.1.2.2, 7.2.2.1]
- atpH (PKF023_00200): ATP synthase subunit delta [K02113]
- atpC (PKF023_00240): ATP synthase epsilon chain [K02114]
- atpG (PKF023_00220): ATP synthase gamma chain [K02115]
- PKF023_17920: cytochrome c oxidase assembly protein [K02258]
- coxA (PKF023_17930): cytochrome c oxidase subunit 1 [K02274; EC 7.1.1.9]
- PKF023_17940: hypothetical protein [K02275; EC 7.1.1.9]
- coxC (PKF023_17900): cytochrome c oxidase subunit III [K02276; EC 7.1.1.9]
- waaC1 (PKF023_02670): LPS heptosyltransferase-1 [K02841; EC 2.4.99.23]
- waaF (PKF023_16640): ADP-heptose--LPS heptosyltransferase II [K02843; EC 2.4.99.24]
- ftsI (PKF023_01670): peptidoglycan synthetase FtsI [K03587; EC 3.4.16.4]
- PKF023_02270: hypothetical protein [K03814; EC 2.4.99.28]
- PKF023_00880: penicillin-binding protein 1A [K05366; EC 2.4.99.28, 3.4.16.4]
- mrdA (PKF023_18770): penicillin-binding protein [K05515; EC 3.4.16.4]
- dacB (PKF023_16540): peptidase [K07259; EC 3.4.16.4, 3.4.21.-]
- PKF023_00340: cytochrome c551 [K08738]

This pathway is Metabolic pathways - Polynucleobacter yangtzensis.
KEGG pathway pyt01100

[Modules complete in this genome]
- Valine/isoleucine biosynthesis, pyruvate => valine / 2-oxobutanoate => isoleucine (M00019)
- Shikimate pathway, phosphoenolpyruvate + erythrose-4P => chorismate (M00022)
- Tryptophan biosynthesis, chorismate => tryptophan (M00023)
- Phenylalanine biosynthesis, chorismate => phenylpyruvate => phenylalanine (M00024)
- Tyrosine biosynthesis, chorismate => HPP => tyrosine (M00025)
- Tetrahydrofolate biosynthesis, GTP => THF (M00126)
- Histidine biosynthesis, PRPP => histidine (M00026)
- Ornithine biosynthesis, glutamate => ornithine (M00028)
- De novo purine biosynthesis, PRPP + glutamine => IMP (M00048)
- Adenine ribonucleotide biosynthesis, IMP => ADP,ATP (M00049)
- Guanine ribonucleotide biosynthesis, IMP => GDP,GTP (M00050)
- Pyrimidine ribonucleotide biosynthesis, UMP => UDP/UTP,CDP/CTP (M00052)
- Deoxyribonucleotide biosynthesis, ADP/GDP/CDP/UDP => dATP/dGTP/dCTP/dUTP (M00053)
- beta-Oxidation, acyl-CoA synthesis (M00086)
- CMP-KDO biosynthesis, ribulose-5P => CMP-KDO (M00063)
- ADP-LDmanHep biosynthesis, sedoheptulose-7P => ADP-LDmanHep (M00064)
- NADH:quinone oxidoreductase, prokaryotes (M00144)
- Succinate dehydrogenase, prokaryotes (M00149)
- Citrate cycle, first carbon oxidation, oxaloacetate => 2-oxoglutarate (M00010)
- Citrate cycle, second carbon oxidation, 2-oxoglutarate => oxaloacetate (M00011)
- Glyoxylate cycle (M00012)
- Glycolysis, core module involving three-carbon compounds (M00002)
- Gluconeogenesis, oxaloacetate => fructose-6P (M00003)
- PRPP biosynthesis, ribose-5P => PRPP (M00005)
- NAD biosynthesis, aspartate => quinolinate => NAD (M00115)
- Glutathione biosynthesis, glutamate => glutathione (M00118)
- Pentose phosphate pathway, non-oxidative phase, fructose-6P => ribose-5P (M00007)
- Citrate cycle (TCA cycle, Krebs cycle) (M00009)
- Proline biosynthesis, glutamate => proline (M00015)
- Lysine biosynthesis, succinyl-DAP pathway, aspartate => lysine (M00016)
- Threonine biosynthesis, aspartate => homoserine => threonine (M00018)
- Biotin biosynthesis, pimeloyl-ACP/CoA => biotin (M00123)
- Cytochrome bc1 complex respiratory unit (M00151)
- Cytochrome c oxidase, prokaryotes (M00155)
- Sulfur oxidation, SOX system, thiosulfate => sulfate (M00595)
- Isoleucine biosynthesis, threonine => 2-oxobutanoate => isoleucine (M00570)
- F-type ATPase, prokaryotes and chloroplasts (M00157)
- Leucine biosynthesis, 2-oxoisovalerate => 2-oxoisocaproate (M00432)
- Fatty acid biosynthesis, initiation (M00082)
- Fatty acid biosynthesis, elongation (M00083)
- Pyruvate oxidation, pyruvate => acetyl-CoA (M00307)
- beta-Oxidation (M00087)
- Phosphatidylethanolamine (PE) biosynthesis, PA => PS => PE (M00093)
- Arginine biosynthesis, ornithine => arginine (M00844)
- dTDP-L-Rha biosynthesis, Glc-1P => dTDP-L-Rha (M00793)
- Lipoic acid biosynthesis, plants and bacteria, octanoyl-ACP => dihydrolipoyl-E2/H (M00881)
- Molybdenum cofactor biosynthesis, GTP => molybdenum cofactor (M00880)
- Pyrimidine deoxyribonucleotide biosynthesis, UDP => dTTP (M00938)
- UDP-GlcNAc biosynthesis, prokaryotes, Fru-6P => UDP-GlcNAc (M00909)
- UDP-MurNAc biosynthesis, Fru-6P => UDP-MurNAc (M00995)
- GDP-L-Fuc biosynthesis, GDP-Man => GDP-L-Fuc (M01016)
- GDP-DDmanHep biosynthesis, sedoheptulose-7P => GDP-DDmanHep (M01028)
- PreQ1 biosynthesis, GTP => 7-Aminomethyl-7-deazaguanine (M00988)
- UDP-MurNAc biosynthesis, anhMurNAc => UDP-MurNAc (M00996)
- GDP-Man biosynthesis, Fru-6P => GDP-Man (M01000)
